Glycosaminoglycan degradation in Streptomyces sp. PAMC26508
Subsystem of Path2Models BMID000000142637, a genome-scale metabolic model of Streptomyces sp. PAMC26508. It holds 4 reactions and 5 genes.
The model assigns no subsystems; reactions are grouped by the KEGG pathway of their KEGG reaction, so a group may be only a fragment of its pathway. Arrows are two-way because the pipeline did not curate directions.

1. MNXR17586_i, EC 3.2.1.35
   H2O + MNXM9283 ⇌ N-Acetylgalactosamine + MNXM9321  (intracellular)
   Genes: F750_2484 or F750_5429

2. MNXR60523_i, EC 3.2.1.35
   H2O + MNXM7898 ⇌ MNXM9321 + N-Acetylgalactosamine 4-sulfate  (intracellular)
   Genes: F750_2484 or F750_5429

3. R07809_c (MNXR17571_i), EC 3.2.1.52
   H2O + MNXM9280 ⇌ N-acetyl-D-galactosamine + MNXM9325  (intracellular)
   Genes: F750_2773 or F750_4412 or F750_5784

4. R07810_c (MNXR17572_i), EC 3.2.1.52
   H2O + MNXM7904 ⇌ N-acetyl-D-galactosamine + MNXM9325  (intracellular)
   Genes: F750_2773 or F750_4412 or F750_5784